De Novo Triacylglycerol Biosynthesis TG(18:0/14:0/18:3(9Z,12Z,15Z)) (SMP0152173, PW153842)

Organism: Bos taurus
Category: Metabolite Pathway / Metabolic
Propagated by homology from SMP0018257

Summary:
A triglyceride (TG, triacylglycerol, TAG, or triacylglyceride) is an ester derived from glycerol and three fatty acids. Triglycerides are the main constituents of body fat in humans and other animals, as well as vegetable fat. They are also present in the blood to enable the bidirectional transference of adipose fat and blood glucose from the liver, and are a major component of human skin oils. (Wikipedia) De novo biosynthesis of triglycerides is also known as the phosphatidic acid pathway, and it is mainly associated with the liver and adipose tissue. All membrane-localized enzymes are coloured dark green in the image. First, dihydroxyacetone phosphate (or glycerone phosphate) from glycolysis is used by the cytosolic enzyme glycerol-3-phosphate dehydrogenase [NAD(+)] to synthesize sn-glycerol 3-phosphate. Second, the mitochondrial outer membrane enzyme glycerol-3-phosphate acyltransferase esterifies an acyl-group to the sn-1 position of sn-glycerol 3-phosphate to form 1-acyl-sn-glycerol 3-phosphate (lysophosphatidic acid or LPA). The next three steps are localized to the endoplasmic reticulum membrane. The enzyme 1-acyl-sn-glycerol-3-phosphate acyltransferase converts LPA into phosphatidic acid (1,2-diacyl-sn-glycerol 3-phosphate) by esterifying an acyl-group to the sn-2 position of the glycerol backbone. Next, magnesium-dependent phosphatidate phosphatase catalyzes the conversion of phosphatidic acid into diacylglycerol. Last, the enzyme diacylglycerol O-acyltransferase synthesizes triacylglycerol from diacylglycerol and a fatty acyl-CoA.

Reactions among these elements:
1. Dihydroxyacetone phosphate + NADH => Glycerol 3-phosphate + NAD; catalyst: Glycerol-3-phosphate dehydrogenase [NAD(+)], cytoplasmic (GPD1)
2. Stearoyl-CoA + Glycerol 3-phosphate => Coenzyme A + LysoPA(18:0/0:0); catalyst: Glycerol-3-phosphate acyltransferase (GNPAT), glycerol-3-phosphate acyltransferase
3. LysoPA(18:0/0:0) + Tetradecanoyl-CoA  => Coenzyme A + PA(18:0/14:0); catalyst: 1-Acyl-sn-glycerol-3-phosphate acyltransferase
4. PA(18:0/14:0) + Water => DG(18:0/14:0/0:0) + Phosphate; catalyst: Phosphatidate phosphatase
5. DG(18:0/14:0/0:0) + α-Linolenoyl-CoA => TG(18:0/14:0/18:3(9Z,12Z,15Z)) + Coenzyme A; catalyst: Diacylglycerol O-acyltransferase

Proteins:
Glycerol-3-phosphate dehydrogenase [NAD(+)], cytoplasmic (GPD1, Q5EA88)

Metabolites:
Coenzyme A; DG(18:0/14:0/0:0); Dihydroxyacetone phosphate; Glycerol 3-phosphate; Hydrogen Ion; LysoPA(18:0/0:0); NAD; NADH; PA(18:0/14:0); Phosphate; Stearoyl-CoA; Tetradecanoyl-CoA ; TG(18:0/14:0/18:3(9Z,12Z,15Z)); Water; α-Linolenoyl-CoA

References:
PMID 16305752, PMID 16276094, PMID 11860120, PMID 19393038, PMID 11827942, PMID 12077321